Vitamin B6 metabolism in Methanococcus maripaludis S2
Subsystem of 2014_05_05_model (marichards/methanococcus), a genome-scale metabolic model of Methanococcus maripaludis S2. It holds 3 reactions and 3 genes.
The model file names no subsystems; reactions are grouped by the subsystem or pathway that their identifiers have in BiGG, VMH, KEGG or MetaCyc, so a group may be only a fragment of its pathway.

- H2O + 4-Phosphonooxy-threonine => H + Phosphate + 4-Hydroxy-L-threonine in the cytosol. O-Phospho-4-hydroxy-L-threonine phospho-lyase (adding water) (EC 4.2.3.1), encoded by fig|267377.1.peg.135.
- L-Glutamine + Glyceraldehyde3-phosphate + D-Ribulose5-phosphate => 2 H + 3 H2O + Phosphate + L-Glutamate + Pyridoxal_phosphate in the cytosol. rxn05144, encoded by fig|267377.1.peg.103 or fig|267377.1.peg.1656.
- H + 2-Amino-3-oxo-4-phosphonooxybutyrate => CO2 + 3-Amino-2-oxopropyl_phosphate in the cytosol. rxn05116, encoded by unknown gene.

Genes: fig|267377.1.peg.135, fig|267377.1.peg.103, fig|267377.1.peg.1656